folate transformations II in an organism that the file does not name
Subsystem of halo_metacycmodel_60 (Halo-GEM), a genome-scale metabolic model of an organism that the file does not name. It holds 10 reactions and 12 genes.

reaction | equation | compartment | EC | gene rule | PMID
cob(I)alamin-dependent methionine synthase | 5-METHYL-THF-GLU-N + L-homocysteine → L-methionine + H4PteGlun | system | 2.1.1.13 | g3853 | -
serine hydroxymethyltransferase;5,10-methylenetetrahydrofolate:glycine hydroxymethyltransferase | L-serine + H4PteGlun ⇌ glycine + (-)CH2H4folate + H2O | system | 2.1.2.1 | g0652 or g2359 | -
gcv system;glycine decarboxylase;glycine cleavage complex | glycine + NAD+ + H4PteGlun ⇌ ammonium + CO2 + (-)CH2H4folate + NADH | system | - | g3930 or g3933 | -
5,10-methylenetetrahydrofolate reductase;methylene tetrahydrofolate reductase | (-)CH2H4folate + NADH + H+ → 5-METHYL-THF-GLU-N + NAD+ | system | 1.5.1.20 | g1988 or g2505 | -
dTMP synthase;thymidylate synthase;5,10-methylenetetrahydrofolate:dUMP C-methyltransferase | dUMP + (-)CH2H4folate → DIHYDROFOLATE-GLU-N + dTMP | system | 2.1.1.45 | g0598 | -
dihydrofolate reductase | DIHYDROFOLATE-GLU-N + NADPH + H+ → NADP+ + H4PteGlun | system | 1.5.1.3 | g0597 | -
NADP-dependent methylene tetrahydrofolate dehydrogenase;NADP+-dependent methylenetetrahydrofolate dehydrogenase;NADP-dependent methylenetetrahydrofolate dehydrogenase;5,10-methylenetetrahydrofolate:NADP+ oxidoreductase | (-)CH2H4folate + NADP+ ⇌ 5-10-METHENYL-THF-GLU-N + NADPH | system | 1.5.1.5 | g2507 or g3915 | -
5,10-methenyltetrahydrofolate hydrolase | 5-10-METHENYL-THF-GLU-N + H2O → N5-Formyl-THF-Glu-N + H+ | system | - | g0652 or g2359 | -
methenyltetrahydrofolate synthetase;5-formyltetrahydrofolate cycloligase;5,10-methenyltetrahydrofolate synthetase;5-formyltetrahydrofolate cyclo-ligase | ATP + N5-Formyl-THF-Glu-N → 5-10-METHENYL-THF-GLU-N + ADP + phosphate | system | 6.3.3.2 | g1951 | -
methenyl tetrahydrofolate cyclohydrolase;methenyltetrahydrofolate cyclohydrolase;5,10-methenyltetrahydrofolate 5-hydrolase (decyclizing);5,10-methenyl-tetrahydropteroyl-[gamma-Glu] 5-hydrolase (decyclizing) | 5-10-METHENYL-THF-GLU-N + H2O ⇌ FORMYL-THF-GLU-N + H+ | system | 3.5.4.9 | g2507 or g3915 | -

Genes: g3853, g0652, g2359, g3930, g3933, g0597, g1951, g1988, g2505, g0598, g2507, g3915